Nitrogen metabolism in Tistrella mobilis (strain KA081020-065)
Subsystem of Path2Models BMID000000142496, a genome-scale metabolic model of Tistrella mobilis (strain KA081020-065). It holds 17 reactions and 35 genes.
The model assigns no subsystems; reactions are grouped by the KEGG pathway of their KEGG reaction, so a group may be only a fragment of its pathway. Arrows are two-way because the pipeline did not curate directions.

1. L-Glutamate:ammonia ligase (ADP-forming), EC 6.3.1.2
   H(+) + L-glutamine zwitterion + ADP + phosphate <=> NH4(+) + ATP + L-glutamate  (intracellular)
   Genes: TMO_0291 or TMO_1993
   KEGG R00253

2. L-Glutamate:NADP+ oxidoreductase (transaminating), EC 1.4.1.13
   H(+) + 2-oxoglutarate + L-glutamine zwitterion + NADPH <=> NADP(+) + 2 L-glutamate  (intracellular)
   Genes: TMO_0184 or TMO_0185 or TMO_c0378 or TMO_0186 or TMO_3124 or TMO_b0349 or TMO_c0124 or TMO_0996 or TMO_2418 or TMO_2500 or TMO_3389 or TMO_a0047 or TMO_b0137 or TMO_c0187 or TMO_c0775 or TMO_c0861
   KEGG R00114

3. L-glutamate:NAD+ oxidoreductase (transaminating), EC 1.4.1.14
   H(+) + NADH(2-) + 2-oxoglutarate + L-glutamine zwitterion <=> NAD(+) + 2 L-glutamate  (intracellular)
   Genes: TMO_0184 or TMO_0185 or TMO_c0378 or TMO_0186 or TMO_3124 or TMO_b0349 or TMO_c0124 or TMO_0996 or TMO_2418 or TMO_2500 or TMO_3389 or TMO_a0047 or TMO_b0137 or TMO_c0187 or TMO_c0775 or TMO_c0861
   KEGG R00093

4. L-glutamate:NAD+ oxidoreductase (deaminating), EC 1.4.1.2, 1.4.1.3, 1.4.1.4
   H2O + NAD(+) + L-glutamate <=> H(+) + NADH(2-) + NH4(+) + 2-oxoglutarate  (intracellular)
   Genes: TMO_3124 or TMO_0186 or TMO_0184 or TMO_0185 or TMO_b0349 or TMO_c0124 or TMO_c0378
   KEGG R00243

5. L-Glutamate:NADP+ oxidoreductase (deaminating), EC 1.4.1.13, 1.4.1.2, 1.4.1.3, 1.4.1.4
   H2O + NADP(+) + L-glutamate <=> H(+) + NH4(+) + 2-oxoglutarate + NADPH  (intracellular)
   Genes: TMO_0186 or TMO_0184 or TMO_0185 or TMO_3124 or TMO_b0349 or TMO_c0124 or TMO_c0378
   KEGG R00248

6. Formamide amidohydrolase, EC 3.5.1.49
   formamide + H2O <=> NH4(+) + formate  (intracellular)
   Genes: TMO_b0477
   KEGG R00524

7. NIRBD-RXN.c, EC 1.6.6.-, 1.7.1.4
   5 H(+) + 3 NADH(2-) + nitrite <=> NH4(+) + 2 H2O + 3 NAD(+)  (intracellular)
   Genes: TMO_2148 or TMO_2149
   KEGG R00787

8. nitrite:NAD+ oxidoreductase, EC 1.17.3.2, 1.7.1.1, 1.7.1.2
   H(+) + NADH(2-) + nitrate <=> nitrite + H2O + NAD(+)  (intracellular)
   Genes: TMO_2150 or TMO_b0451 or TMO_b0452 or TMO_b0453 or TMO_b0454
   KEGG R00794

9. nitrite:acceptor oxidoreductase, EC 1.7.99.4
   nitrite + H2O + an oxidized electron acceptor <=> nitrate + AH2  (intracellular)
   Genes: TMO_2150 or TMO_b0451 or TMO_b0452 or TMO_b0453 or TMO_b0454
   KEGG R00798

10. nitrite:ferredoxin oxidoreductase, EC 1.7.7.2
   nitrite + 2 oxidized ferredoxin + H2O <=> 2 reduced ferredoxin + nitrate  (intracellular)
   Genes: TMO_2150 or TMO_b0451 or TMO_b0452 or TMO_b0453 or TMO_b0454
   KEGG R00791

11. Ammonia:ferredoxin oxidoreductase, EC 1.7.7.1
   7 H(+) + nitrite + 6 reduced ferredoxin <=> NH4(+) + 6 oxidized ferredoxin + 2 H2O  (intracellular)
   Genes: TMO_2148 or TMO_2149
   KEGG R00790

12. Nitrite reductase (NAD(P)H), EC 1.7.1.4
   5 H(+) + nitrite + 3 NADPH <=> NH4(+) + 2 H2O + 3 NADP(+)  (intracellular)
   Genes: TMO_2148 or TMO_2149
   KEGG R00789

13. nitrite:NADP+ oxidoreductase, EC 1.7.1.1, 1.7.1.2, 1.7.1.3
   H(+) + nitrate + NADPH <=> nitrite + H2O + NADP(+)  (intracellular)
   Genes: TMO_2150 or TMO_b0451 or TMO_b0452 or TMO_b0453 or TMO_b0454
   KEGG R00796

14. ethylnitronate:oxygen 2-oxidoreductase (nitrite-forming), EC 1.13.12.16
   H(+) + nitrite + H2O + flavin mononucleotide + acetaldehyde <=> FMNH2 + nitroethane + dioxygen  (intracellular)
   Genes: TMO_0840 or TMO_3309 or TMO_3310 or TMO_b0120 or TMO_b0285 or TMO_c0396
   KEGG R00025

15. ammonia:ferricytochrome-c oxidoreductase, EC 1.7.2.2
   6 H(+) + nitrite + 6 ferrocytochrome c <=> NH4(+) + 2 H2O + 6 ferricytochrome c  (intracellular)
   Genes: TMO_2148 or TMO_2149
   KEGG R05712

16. carbonate hydro-lyase (carbon-dioxide-forming), EC 1.6.5.4, 4.2.1.1
   H(+) + bicarbonate <=> CO(2) + H2O  (intracellular)
   Genes: TMO_0205 or TMO_3301
   KEGG R00132, R10092

17. Cyanate C-N-lyase, EC 4.2.1.104
   H(+) + CO(2) + carbamate <=> H(+) + isocyanic acid + bicarbonate  (intracellular)
   Genes: TMO_0324
   KEGG R03546